One subsystem of Achromobacter xylosoxidans GCA_013282255.1 (cristalzucsd/Achromobacter_xylosoxidans), a genome-scale metabolic model of Achromobacter xylosoxidans: 22 reactions and 39 genes.
The model file names no subsystems; reactions are grouped by the subsystem or pathway that their identifiers have in BiGG, VMH, KEGG or MetaCyc, so a group may be only a fragment of its pathway.

1. 3-deoxy-D-arabino-heptulosonate 7-phosphate synthetase, EC 2.5.1.54
   Phosphoenolpyruvate + D-Erythrose 4-phosphate + H2O => Phosphate + 2-Dehydro-3-deoxy-D-arabino-heptonate 7-phosphate  (cytoplasm)
   Genes: G_QKI77397__46__1 [QKI77397.1] or G_QKI79714__46__1 [QKI79714.1]
   Rhea 14718, 14719; KEGG R01826; MetaNetX MNXR97218

2. 3-dehydroquinate synthase, EC 4.2.3.4
   2-Dehydro-3-deoxy-D-arabino-heptonate 7-phosphate => Phosphate + 3-Dehydroquinate  (cytoplasm)
   Genes: G_QKI75589__46__1 [QKI75589.1]
   Rhea 21968, 21970; KEGG R03083; MetaNetX MNXR97447

3. 3-dehydroquinate dehydratase, irreversible, EC 4.2.1.10
   3-Dehydroquinate => 3-Dehydroshikimate + H2O  (cytoplasm)
   Genes: G_QKI76306__46__1 [QKI76306.1]
   Rhea 21099, 21097; KEGG R03084; MetaNetX MNXR97449

4. Shikimate dehydrogenase, EC 1.1.1.25, 1.1.1.282
   H+ + 3-Dehydroshikimate + Nicotinamide adenine dinucleotide phosphate - reduced <=> Shikimate + Nicotinamide adenine dinucleotide phosphate  (cytoplasm)
   Genes: G_QKI76295__46__1 [QKI76295.1] or G_QKI76295__46__1 [QKI76295.1] or G_QKI74037__46__1 [QKI74037.1] or G_QKI75254__46__1 [QKI75254.1]
   Rhea 17739, 17738; KEGG R02413; MetaNetX MNXR104378

5. Shikimate kinase, EC 2.7.1.71
   Shikimate + ATP => H+ + ADP + Shikimate 5-phosphate  (cytoplasm)
   Genes: G_QKI75590__46__1 [QKI75590.1]
   Rhea 13121, 13122; KEGG R02412; MetaNetX MNXR104379

6. 3-phosphoshikimate 1-carboxyvinyltransferase, EC 2.5.1.19
   Phosphoenolpyruvate + Shikimate 5-phosphate <=> Phosphate + 5-O-(1-Carboxyvinyl)-3-phosphoshikimate  (cytoplasm)
   Genes: G_QKI77239__46__1 [QKI77239.1]
   Rhea 21259, 21257; KEGG R03460; MetaNetX MNXR103226

7. Chorismate synthase, EC 4.2.3.5
   5-O-(1-Carboxyvinyl)-3-phosphoshikimate => Phosphate + Chorismate  (cytoplasm)
   Genes: G_QKI77607__46__1 [QKI77607.1]
   Rhea 21020, 21023; KEGG R01714; MetaNetX MNXR96709

8. Anthranilate synthase, EC 4.1.3.27
   Chorismate + L-Glutamine => H+ + L-Glutamate + Anthranilate + Pyruvate  (cytoplasm)
   Genes: G_QKI76057__46__1 [QKI76057.1] and (G_QKI76058__46__1 [QKI76058.1] or G_QKI76058__46__1 [QKI76058.1] or G_QKI76058__46__1 [QKI76058.1])
   Rhea 21734, 21733; KEGG R00986; MetaNetX MNXR95843

9. Anthranilate phosphoribosyltransferase, EC 2.4.2.18
   Anthranilate + 5-Phospho-alpha-D-ribose 1-diphosphate => N-(5-Phospho-D-ribosyl)anthranilate + Diphosphate  (cytoplasm)
   Genes: G_QKI76056__46__1 [QKI76056.1]
   Rhea 11771, 11770; KEGG R01073; MetaNetX MNXR95842

10. Phosphoribosylanthranilate isomerase (irreversible), EC 5.3.1.24
   N-(5-Phospho-D-ribosyl)anthranilate => 1-(2-Carboxyphenylamino)-1-deoxy-D-ribulose 5-phosphate  (cytoplasm)
   Genes: G_QKI77622__46__1 [QKI77622.1] or G_QKI77622__46__1 [QKI77622.1]
   Rhea 21543, 21542; KEGG R03509; MetaNetX MNXR103156

11. Indole-3-glycerol-phosphate synthase, EC 4.1.1.48
   H+ + 1-(2-Carboxyphenylamino)-1-deoxy-D-ribulose 5-phosphate => C'-(3-Indolyl)-glycerol 3-phosphate + H2O + CO2  (cytoplasm)
   Genes: G_QKI76055__46__1 [QKI76055.1]
   Rhea 23476, 23479; KEGG R03508; MetaNetX MNXR100814

12. Tryptophan synthase (indoleglycerol phosphate), EC 4.1.2.8, 4.2.1.20
   C'-(3-Indolyl)-glycerol 3-phosphate => Glyceraldehyde 3-phosphate + Indole  (cytoplasm)
   Genes: (G_QKI78958__46__1 [QKI78958.1] or G_QKI77080__46__1 [QKI77080.1]) and (G_QKI77081__46__1 [QKI77081.1] or G_QKI78957__46__1 [QKI78957.1])
   Rhea 14082, 14081; KEGG R02340; MetaNetX MNXR99889

13. Tryptophanase (L-tryptophan), EC 4.1.99.1
   L-Tryptophan + H2O <=> Ammonium + Indole + Pyruvate  (cytoplasm)
   Genes: G_QKI77288__46__1 [QKI77288.1]
   Rhea 19556, 19553; KEGG R00673; MetaNetX MNXR104941

14. Tryptophan synthase (indole), EC 4.2.1.122, 4.2.1.20
   L-Serine + Indole => L-Tryptophan + H2O  (cytoplasm)
   Genes: (G_QKI77080__46__1 [QKI77080.1] or G_QKI78958__46__1 [QKI78958.1]) and (G_QKI77081__46__1 [QKI77081.1] or G_QKI78957__46__1 [QKI78957.1])
   Rhea 26436, 26435; KEGG R00674; MetaNetX MNXR104946

15. Tryptophan synthase (indoleglycerol phosphate), EC 4.2.1.20
   L-Serine + C'-(3-Indolyl)-glycerol 3-phosphate => Glyceraldehyde 3-phosphate + L-Tryptophan + H2O  (cytoplasm)
   Genes: (G_QKI77080__46__1 [QKI77080.1] or G_QKI78958__46__1 [QKI78958.1]) and (G_QKI77081__46__1 [QKI77081.1] or G_QKI78957__46__1 [QKI78957.1])
   Rhea 10535, 10533; KEGG R02722; MetaNetX MNXR104343

16. Phenylalanine transaminase, EC 2.6.1.57, 2.6.1.5, 2.6.1.9, 2.6.1.1
   2-Oxoglutarate + L-Phenylalanine <=> Phenylpyruvate + L-Glutamate  (cytoplasm)
   Genes: G_QKI76288__46__1 [QKI76288.1] or G_QKI76728__46__1 [QKI76728.1] or G_QKI77756__46__1 [QKI77756.1] or G_QKI78607__46__1 [QKI78607.1] or G_QKI78511__46__1 [QKI78511.1] or G_QKI78511__46__1 [QKI78511.1] or G_QKI79024__46__1 [QKI79024.1] or G_QKI79334__46__1 [QKI79334.1] or G_QKI74006__46__1 [QKI74006.1] or G_QKI74271__46__1 [QKI74271.1] or G_QKI74271__46__1 [QKI74271.1] or G_QKI75385__46__1 [QKI75385.1] or G_QKI75678__46__1 [QKI75678.1] or G_QKI77237__46__1 [QKI77237.1] or G_QKI79046__46__1 [QKI79046.1] or G_QKI75896__46__1 [QKI75896.1] or G_QKI77578__46__1 [QKI77578.1]
   Rhea 25153, 25155; KEGG R00694; MetaNetX MNXR126234

17. Tyrosine transaminase, EC 2.6.1.57, 2.6.1.5, 2.6.1.9, 2.6.1.1
   2-Oxoglutarate + L-Tyrosine <=> 3-(4-Hydroxyphenyl)pyruvate + L-Glutamate  (cytoplasm)
   Genes: G_QKI79046__46__1 [QKI79046.1] or G_QKI76707__46__1 [QKI76707.1]
   Rhea 15094, 15096; KEGG R00734; MetaNetX MNXR105000

18. Prephenate dehydratase, EC 4.2.1.91, 4.2.1.51
   H+ + Prephenate <=> Phenylpyruvate + H2O + CO2  (cytoplasm)
   Genes: G_QKI78882__46__1 [QKI78882.1]
   Rhea 21648, 21649; KEGG R01373; MetaNetX MNXR126086

19. Chorismate mutase, EC 5.4.99.5
   Chorismate => Prephenate  (cytoplasm)
   Genes: G_QKI77236__46__1 [QKI77236.1]
   Rhea 13897, 13899; KEGG R01715; MetaNetX MNXR96708

20. Prephenate dehydrogenase, EC 1.3.1.12
   Nicotinamide adenine dinucleotide + Prephenate => 3-(4-Hydroxyphenyl)pyruvate + Nicotinamide adenine dinucleotide - reduced + CO2  (cytoplasm)
   Genes: G_QKI77238__46__1 [QKI77238.1]
   Rhea 13872, 13870; KEGG R01728; MetaNetX MNXR103121

21. Quinate dehydrogenase, EC 1.1.1.24, 1.1.1.282
   Nicotinamide adenine dinucleotide + Quinate => 2 H+ + 3-Dehydroquinate + Nicotinamide adenine dinucleotide - reduced  (cytoplasm)
   Genes: G_QKI75254__46__1 [QKI75254.1]
   Rhea 22365, 22367; KEGG R01872; MetaNetX MNXR103398

22. Quinate dehydrogenase (NADP)
   Nicotinamide adenine dinucleotide phosphate + Quinate => 2 H+ + 3-Dehydroquinate + Nicotinamide adenine dinucleotide phosphate - reduced  (cytoplasm)
   Genes: G_QKI75254__46__1 [QKI75254.1]

Genes: G_QKI76295__46__1, G_QKI74037__46__1, G_QKI75254__46__1, G_QKI77288__46__1, G_QKI77080__46__1, G_QKI78958__46__1, G_QKI77081__46__1, G_QKI78957__46__1, G_QKI77239__46__1, G_QKI76057__46__1, G_QKI76058__46__1, G_QKI76056__46__1, G_QKI77607__46__1, G_QKI76055__46__1, G_QKI76306__46__1, G_QKI77397__46__1, G_QKI79714__46__1, G_QKI76288__46__1, G_QKI76728__46__1, G_QKI77756__46__1, G_QKI78607__46__1, G_QKI78511__46__1, G_QKI79024__46__1, G_QKI79334__46__1, G_QKI74006__46__1, G_QKI74271__46__1, G_QKI75385__46__1, G_QKI75678__46__1, G_QKI77237__46__1, G_QKI79046__46__1, G_QKI75896__46__1, G_QKI77578__46__1, G_QKI77238__46__1, G_QKI77622__46__1, G_QKI76707__46__1, G_QKI75590__46__1, G_QKI75589__46__1, G_QKI77236__46__1, G_QKI78882__46__1

Subsystem: Tyrosine, Tryptophan, and Phenylalanine Metabolism